One subsystem of new_model_v2 (LewisLabUCSD/celegans_reconciliation), a genome-scale metabolic model of an organism or community that the file does not name: 17 reactions and 10 genes.

1. all-trans-nonaprenyl-diphosphate synthase                        [geranyl-diphosphate specific], EC 2.5.1.-
   7 Isopentenyl diphosphate + Geranyl diphosphate -> 7 Diphosphate + all-trans-nonaprenyl diphosphate  (cytosol)
   Genes: C24A11.9
   Note: proteins: C24A11.9

2. Hydroxyphenylpyruvate reductase, EC 1.1.1.237
   H+ + NADH + 3-(4-Hydroxyphenyl)pyruvate -> NAD+ + 3-(4-Hydroxyphenyl)lactate  (cytosol)

3. Hydroxyphenylpyruvate reductase, EC 1.1.1.237
   NADH + H+ + 3-(4-Hydroxyphenyl)pyruvate -> NAD+ + 3-(4-Hydroxyphenyl)lactate  (mitochondrion)

4. 4 hydroxycinnamate formation, EC 4.2.1.-
   3-(4-Hydroxyphenyl)lactate -> H2O + trans-4-Hydroxycinnamate  (mitochondrion)

5. 4-coumarate--CoA ligase, EC 6.2.1.12
   CoA + ATP + trans-4-Hydroxycinnamate -> H+ + Diphosphate + 4-Coumaroyl-CoA + AMP  (mitochondrion)
   Genes: (C01G6.7) or (AH10.1) or ZK1127.2
   Note: proteins: C01G6.7, AH10.1

6. RXN3O_1120_m
   CoA + NAD+ + H2O + 4-Coumaroyl-CoA -> Acetyl-CoA + NADH + H+ + 4-hydroxybenoyl-CoA  (mitochondrion)

7. 4-hydroxybenzoyl-CoA thioesterase, EC 3.1.2.23
   H2O + 4-hydroxybenoyl-CoA -> CoA + H+ + 4-Hydroxybenzoate  (mitochondrion)

8. 4-hydroxybenzoate nonaprenyltransferase, EC 2.5.1.39
   4-Hydroxybenzoate + all-trans-nonaprenyl diphosphate -> Diphosphate + nonaprenyl-4-hydroxybenzoate  (mitochondrion)
   Genes: F57B9.4
   Evidence: PMID 14695939, 12709403
   Note: proteins: MONOMER909-2822

9. RXN_9278_m
   2 H+ + O2 + nonaprenyl-4-hydroxybenzoate -> H2O + 3-nonaprenyl-4,5-dihydroxybenzoate  (mitochondrion)

10. nonaprenyldihydroxybenzoate methyltransferase, EC 2.1.1.114
   S-Adenosyl-L-methionine + 3-nonaprenyl-4,5-dihydroxybenzoate -> H+ + S-Adenosyl-L-homocysteine + 3-nonaprenyl-4-hydroxy-5-methoxybenzoate  (mitochondrion)
   Genes: Y57G11C.11
   Evidence: PMID 14695939, 12709403
   Note: proteins: MONOMER909-1796

11. RXN_9284_m
   H+ + 3-nonaprenyl-4-hydroxy-5-methoxybenzoate -> CO2 + 2-nonaprenyl-6-methoxyphenol  (mitochondrion)

12. RXN_9241_m, EC 1.14.3.-
   4 H+ + O2 + 2-nonaprenyl-6-methoxyphenol -> H2O + 2-nonaprenyl-6-methoxy-1,4-benzoquinol  (mitochondrion)
   Genes: K07B1.2
   Evidence: PMID 14695939
   Note: proteins: K07B1.2

13. RXN_9242_m, EC 2.1.1.-
   S-Adenosyl-L-methionine + 2-nonaprenyl-6-methoxy-1,4-benzoquinol -> H+ + S-Adenosyl-L-homocysteine + 2-nonaprenyl-3-methyl-6-methoxy-1,4-benzoquinol  (mitochondrion)
   Genes: ZK652.9
   Evidence: PMID 14695939
   Note: proteins: ZK652.9

14. RXN_9243_m
   H+ + O2 + 2-nonaprenyl-3-methyl-6-methoxy-1,4-benzoquinol -> H2O + 3-demethylubiquinol-9  (mitochondrion)
   Genes: ZC395.2
   Evidence: PMID 14695939, 12709403
   Note: proteins: ZC395.2

15. RXN909_21_m, EC 2.1.1.114
   S-Adenosyl-L-methionine + 3-demethylubiquinol-9 -> 4 H+ + S-Adenosyl-L-homocysteine + Ubiquinone-9  (mitochondrion)

16. 3-Demethylubiquinone-9 3-O-methyltransferase, EC 2.1.1.64
   S-Adenosyl-L-methionine + 3-demethylubiquinol-9 -> 2 H+ + S-Adenosyl-L-homocysteine + ubiquinol-9  (mitochondrion)

17. 4-coumarate--CoA ligase, EC 6.2.1.12
   ATP + CoA + trans-4-Hydroxycinnamate -> H+ + AMP + Diphosphate + 4-Coumaroyl-CoA  (cytosol)
   Genes: (ZK1127.2) or (F11A3.1)
   Note: proteins: ZK1127.2, F11A3.1

Subsystem: ubiquinone-9 biosynthesis